One subsystem of WT (anicetdji/metabolic-modelling), a genome-scale metabolic model of Escherichia coli str. K-12 substr. MG1655: 18 reactions and 20 genes.
The model file names no subsystems; reactions are grouped by the subsystem or pathway that their identifiers have in BiGG, VMH, KEGG or MetaCyc, so a group may be only a fragment of its pathway.

reaction | equation | compartment | EC | gene rule | PMID
4-hydroxy-L-threonine aldolase | 4-Hydroxy-L-threonine <=> Glycolaldehyde + Glycine | cytosol | - | ltaE | -
Glycine hydroxymethyltransferase, reversible | L-Serine + 5,6,7,8-Tetrahydrofolate <=> Glycine + H2O + 5,10-Methylenetetrahydrofolate | cytosol | 2.1.2.1 | glyA | -
Glycine C-acetyltransferase | Acetyl-CoA + Glycine <=> L-2-Amino-3-oxobutanoate + Coenzyme A | cytosol | 2.3.1.29, 2.3.1.37 | kbl | -
(S)-alpha-hydroxyglutarate dehydrogenase | (S)-2-Hydroxyglutarate + Nicotinamide adenine dinucleotide <=> 2-Oxoglutarate + H+ + Nicotinamide adenine dinucleotide - reduced | cytosol | 1.1.1.272, 1.1.1.399, 1.1.1. | serA | -
(R)-alpha-hydroxyglutarate dehydrogenase | Nicotinamide adenine dinucleotide + (R)-2-Hydroxyglutarate <=> 2-Oxoglutarate + H+ + Nicotinamide adenine dinucleotide - reduced | cytosol | - | serA | -
D-serine dehydrogenase | Nicotinamide adenine dinucleotide phosphate + D-Serine <=> 2-Aminomalonate semialdehyde + H+ + Nicotinamide adenine dinucleotide phosphate - reduced | cytosol | - | ydfG | -
L-serine dehydrogenase | Nicotinamide adenine dinucleotide phosphate + L-Serine <=> 2-Aminomalonate semialdehyde + H+ + Nicotinamide adenine dinucleotide phosphate - reduced | cytosol | 1.1.1.276 | ydfG | -
Glycerate kinase | ATP + (R)-Glycerate => D-Glycerate 2-phosphate + ADP + H+ | cytosol | 2.7.1.165, 2.7.1.31 | garK | -
N-methyltryptophan oxidase | N-Methyltryptophan + H2O + O2 => Formaldehyde + Hydrogen peroxide + L-Tryptophan | cytosol | 1.5.3.2 | solA | -
Phosphoglycerate dehydrogenase | 3-Phospho-D-glycerate + Nicotinamide adenine dinucleotide => 3-Phosphohydroxypyruvate + H+ + Nicotinamide adenine dinucleotide - reduced | cytosol | 1.1.1.95 | serA | -
Phosphoserine transaminase | 3-Phosphohydroxypyruvate + L-Glutamate => 2-Oxoglutarate + O-Phospho-L-serine | cytosol | 2.6.1.52 | serC | -
Phosphoserine phosphatase (L-serine) | H2O + O-Phospho-L-serine => Phosphate + L-Serine | cytosol | 3.1.3.3 | serB | -
L-serine deaminase | L-Serine => Ammonium + Pyruvate | cytosol | 4.3.1.15, 4.3.1.17, 4.3.1.19 | tdcG or sdaA or sdaB or tnaA or tdcB | -
Phospho-L-serine phosphatase (periplasmic) | H2O + O-Phospho-L-serine => Phosphate + L-Serine | periplasm | 3.1.3.3 | aphA or phoA | -
Sarcosine oxidase | H2O + O2 + Sarcosine => Formaldehyde + Glycine + Hydrogen peroxide | cytosol | 1.5.3.1 | solA | -
D-serine deaminase | D-Serine => Ammonium + Pyruvate | cytosol | 4.3.1.18 | dsdA | -
S-2-hydroxyglutarate oxidase | (S)-2-Hydroxyglutarate + O2 => 2-Oxoglutarate + Hydrogen peroxide | cytosol | - | lhgD | -
L-threonine dehydrogenase | Nicotinamide adenine dinucleotide + L-Threonine => L-2-Amino-3-oxobutanoate + H+ + Nicotinamide adenine dinucleotide - reduced | cytosol | 1.1.1.103 | tdh or yiaY | -

Genes: ltaE, serA, ydfG, glyA, kbl, garK, solA, serC, serB, aphA, phoA, dsdA, tdcG, sdaA, sdaB, tnaA, tdcB, lhgD, tdh, yiaY

Subsystem: Glycine and Serine Metabolism